Lactobacillus agilis DSM 20509 (Tjmoutinho/Lactobacillus): Thiamine metabolism
Organism: Ligilactobacillus agilis DSM 20509
4 reactions and 4 genes.
The model file names no subsystems; reactions are grouped by the subsystem or pathway that their identifiers have in BiGG, VMH, KEGG or MetaCyc, so a group may be only a fragment of its pathway.

1. ATP:thiamine diphosphotransferase (rxn00440_c), EC 2.7.6.2
   ATP + Thiamin <-> AMP + TPP + H+  (cytosol)
   Genes: 1423718_._3_._peg_._396

2. ATP:thiamin-phosphate phosphotransferase (rxn00438_c), EC 2.7.4.16
   ATP + H+ + Thiamine phosphate <-> ADP + TPP  (cytosol)
   Genes: 1423718_._3_._peg_._982

3. Thiamin hydrolase (rxn01537_c), EC 3.5.99.2
   H2O + Thiamin -> H+ + Toxopyrimidine + 4-Methyl-5--2-hydroxyethyl-thiazole  (cytosol)
   Genes: 1423718_._3_._peg_._69

4. 1-Deoxy-D-xylulose-5-phosphate pyruvate-lyase (carboxylating) (rxn03909_c), EC 2.2.1.7
   Pyruvate + H+ + Glyceraldehyde3-phosphate -> CO2 + 1-deoxy-D-xylulose5-phosphate  (cytosol)
   Genes: 1423718_._3_._peg_._1043